Membrane Lipid Metabolism in Lautropia mirabilis ATCC 51599
Subsystem of EMBL GEMs Lautropia mirabilis ATCC 51599, a genome-scale metabolic model of Lautropia mirabilis ATCC 51599. It holds 54 reactions and 20 genes.
The model file names no subsystems; reactions are grouped by the subsystem or pathway that their identifiers have in BiGG, VMH, KEGG or MetaCyc, so a group may be only a fragment of its pathway.

reaction | equation | compartment | EC | gene rule | PMID
Acyl-CoA dehydrogenase (butanoyl-CoA) | Butanoyl-CoA + Flavin adenine dinucleotide oxidized <=> Crotonoyl-CoA + Flavin adenine dinucleotide reduced | cytosol | 1.3.99.3 | WP_040529696.1 | -
3-hydroxyacyl-CoA dehydratase (3-hydroxybutanoyl-CoA) | (S)-3-Hydroxybutanoyl-CoA <=> Crotonoyl-CoA + H2O | cytosol | 4.2.1.55 | EL249_RS00065 [WP_005675161_1] | -
Acyl-CoA dehydrogenase (hexanoyl-CoA) | Flavin adenine dinucleotide oxidized + Hexanoyl-CoA (n-C6:0CoA) <=> Flavin adenine dinucleotide reduced + Trans-Hex-2-enoyl-CoA | cytosol | 1.3.99.3 | WP_040529696.1 | -
3-hydroxyacyl-CoA dehydratase (3-hydroxyhexanoyl-CoA) | (S)-3-Hydroxyhexanoyl-CoA <=> H2O + Trans-Hex-2-enoyl-CoA | cytosol | 4.2.1.74 | EL249_RS00065 [WP_005675161_1] | -
Acyl-CoA dehydrogenase (octanoyl-CoA) | Flavin adenine dinucleotide oxidized + Octanoyl-CoA (n-C8:0CoA) <=> Flavin adenine dinucleotide reduced + Trans-Oct-2-enoyl-CoA | cytosol | 1.3.99.3 | WP_040529696.1 | -
3-hydroxyacyl-CoA dehydratase (3-hydroxyoctanoyl-CoA) | (S)-3-Hydroxyoctanoyl-CoA <=> H2O + Trans-Oct-2-enoyl-CoA | cytosol | 4.2.1.74 | EL249_RS00065 [WP_005675161_1] | -
Acyl-CoA dehydrogenase (dodecanoyl-CoA) | Dodecanoyl-CoA (n-C12:0CoA) + Flavin adenine dinucleotide oxidized => Trans-Dodec-2-enoyl-CoA + Flavin adenine dinucleotide reduced | cytosol | 1.3.99.3 | WP_040529696.1 | -
3-hydroxyacyl-CoA dehydratase (3-hydroxydodecanoyl-CoA) | (S)-3-Hydroxydodecanoyl-CoA <=> Trans-Dodec-2-enoyl-CoA + H2O | cytosol | 4.2.1.74 | EL249_RS00065 [WP_005675161_1] | -
Acyl-CoA dehydrogenase (tetradecanoyl-CoA) | Flavin adenine dinucleotide oxidized + Tetradecanoyl-CoA (n-C14:0CoA) <=> Flavin adenine dinucleotide reduced + Trans-Tetradec-2-enoyl-CoA | cytosol | 1.3.99.3 | WP_040529696.1 | -
3-cis-2-trans-enoyl-CoA isomerase | Tetradecenoyl-CoA (n-C14:1CoA) <=> Trans-Tetradec-2-enoyl-CoA | cytosol | 5.3.3.8 | EL249_RS12815 [WP_005671718_1] | -
3-hydroxyacyl-CoA dehydratase (3-hydroxytetradecanoyl-CoA) | (S)-3-Hydroxytetradecanoyl-CoA <=> H2O + Trans-Tetradec-2-enoyl-CoA | cytosol | 4.2.1.74 | EL249_RS00065 [WP_005675161_1] | -
Acyl-CoA dehydrogenase (octadecanoyl-CoA) | Flavin adenine dinucleotide oxidized + Stearoyl-CoA (n-C18:0CoA) <=> Flavin adenine dinucleotide reduced + Trans-Octadec-2-enoyl-CoA | cytosol | - | WP_040529696.1 | -
3-cis-2-trans-enoyl-CoA isomerase | Octadecenoyl-CoA (n-C18:1CoA) <=> Trans-Octadec-2-enoyl-CoA | cytosol | 5.3.3.8 | EL249_RS12815 [WP_005671718_1] | -
3-hydroxyacyl-CoA dehydratase (3-hydroxyoctadecanoyl-CoA) | (S)-3-Hydroxyoctadecanoyl-CoA <=> H2O + Trans-Octadec-2-enoyl-CoA | cytosol | 4.2.1.134 | - | -
3-cis-2-trans-enoyl-CoA isomerase | Hexadecenoyl-CoA (n-C16:1CoA) <=> Trans-Hexadec-2-enoyl-CoA | cytosol | 5.3.3.8 | EL249_RS12815 [WP_005671718_1] | -
Acyl-CoA dehydrogenase (hexadecanoyl-CoA) | Flavin adenine dinucleotide oxidized + Palmitoyl-CoA (n-C16:0CoA) <=> Flavin adenine dinucleotide reduced + Trans-Hexadec-2-enoyl-CoA | cytosol | 1.3.99.3 | WP_040529696.1 | -
3-hydroxyacyl-CoA dehydratase (3-hydroxyhexadecanoyl-CoA) | (S)-3-Hydroxyhexadecanoyl-CoA <=> H2O + Trans-Hexadec-2-enoyl-CoA | cytosol | 4.2.1.74 | EL249_RS00065 [WP_005675161_1] | -
Acetyl-CoA C-acetyltransferase | 2 Acetyl-CoA <=> Acetoacetyl-CoA + Coenzyme A | cytosol | 2.3.1.9 | EL249_RS07860 [WP_005673265_1] | -
3-hydroxyacyl-CoA dehydrogenase (acetoacetyl-CoA) | Acetoacetyl-CoA + H+ + Nicotinamide adenine dinucleotide - reduced <=> (S)-3-Hydroxybutanoyl-CoA + Nicotinamide adenine dinucleotide | cytosol | 1.1.1.35 | EL249_RS03230 [WP_005674370_1] | -
3-hydroxyacyl-CoA dehydrogenase (acetoacetyl-CoA) | (S)-3-Hydroxybutanoyl-CoA + Nicotinamide adenine dinucleotide => Acetoacetyl-CoA + H+ + Nicotinamide adenine dinucleotide - reduced | cytosol | 1.1.1.35 | EL249_RS12815 [WP_005671718_1] | -
3-ketoacyl-CoA thiolase | Acetoacetyl-CoA + Coenzyme A => 2 Acetyl-CoA | cytosol | 2.3.1.9 | EL249_RS02015 [WP_005674669_1] | -
Acetyl-CoA C-acyltransferase (butanoyl-CoA) (r) | Acetyl-CoA + Butanoyl-CoA <=> 3-Oxohexanoyl-CoA + Coenzyme A | cytosol | 2.3.1.9 | EL249_RS07860 [WP_005673265_1] | -
3-hydroxyacyl-CoA dehydrogenase (3-oxohexanoyl-CoA) | 3-Oxohexanoyl-CoA + H+ + Nicotinamide adenine dinucleotide - reduced <=> (S)-3-Hydroxyhexanoyl-CoA + Nicotinamide adenine dinucleotide | cytosol | 1.1.1.35 | EL249_RS03230 [WP_005674370_1] | -
3-hydroxyacyl-CoA dehydrogenase (3-oxohexanoyl-CoA) | (S)-3-Hydroxyhexanoyl-CoA + Nicotinamide adenine dinucleotide => 3-Oxohexanoyl-CoA + H+ + Nicotinamide adenine dinucleotide - reduced | cytosol | 1.1.1.35 | EL249_RS12815 [WP_005671718_1] | -
Acetyl-CoA C-acyltransferase (hexanoyl-CoA) (r) | Acetyl-CoA + Hexanoyl-CoA (n-C6:0CoA) <=> 3-Oxooctanoyl-CoA + Coenzyme A | cytosol | 2.3.1.9 | EL249_RS07860 [WP_005673265_1] | -
3-hydroxyacyl-CoA dehydrogenase (3-oxooctanoyl-CoA) | 3-Oxooctanoyl-CoA + H+ + Nicotinamide adenine dinucleotide - reduced <=> (S)-3-Hydroxyoctanoyl-CoA + Nicotinamide adenine dinucleotide | cytosol | 1.1.1.35 | EL249_RS03230 [WP_005674370_1] | -
3-hydroxyacyl-CoA dehydrogenase (3-oxooctanoyl-CoA) | (S)-3-Hydroxyoctanoyl-CoA + Nicotinamide adenine dinucleotide => 3-Oxooctanoyl-CoA + H+ + Nicotinamide adenine dinucleotide - reduced | cytosol | 1.1.1.35 | EL249_RS12815 [WP_005671718_1] | -
Acetyl-CoA C-acyltransferase (octanoyl-CoA) (r) | Acetyl-CoA + Octanoyl-CoA (n-C8:0CoA) <=> 3-Oxodecanoyl-CoA + Coenzyme A | cytosol | 2.3.1.9 | EL249_RS07860 [WP_005673265_1] | -
3-hydroxyacyl-CoA dehydrogenase (3-oxodecanoyl-CoA) | 3-Oxodecanoyl-CoA + H+ + Nicotinamide adenine dinucleotide - reduced <=> (S)-3-Hydroxydecanoyl-CoA + Nicotinamide adenine dinucleotide | cytosol | 1.1.1.35 | EL249_RS03230 [WP_005674370_1] | -
3-hydroxyacyl-CoA dehydratase (3-hydroxydecanoyl-CoA) | (S)-3-Hydroxydecanoyl-CoA <=> Trans-Dec-2-enoyl-CoA + H2O | cytosol | 4.2.1.74 | EL249_RS00065 [WP_005675161_1] | -
Acyl-CoA dehydrogenase (decanoyl-CoA) | Decanoyl-CoA (n-C10:0CoA) + Flavin adenine dinucleotide oxidized <=> Trans-Dec-2-enoyl-CoA + Flavin adenine dinucleotide reduced | cytosol | 1.3.99.3 | WP_040529696.1 | -
3-hydroxyacyl-CoA dehydrogenase (3-oxodecanoyl-CoA) | (S)-3-Hydroxydecanoyl-CoA + Nicotinamide adenine dinucleotide => 3-Oxodecanoyl-CoA + H+ + Nicotinamide adenine dinucleotide - reduced | cytosol | 1.1.1.35 | EL249_RS12815 [WP_005671718_1] | -
Acetyl-CoA C-acyltransferase (dodecanoyl-CoA) (r) | Acetyl-CoA + Dodecanoyl-CoA (n-C12:0CoA) <=> 3-Oxotetradecanoyl-CoA + Coenzyme A | cytosol | 2.3.1.9 | EL249_RS07860 [WP_005673265_1] | -
3-hydroxyacyl-CoA dehydrogenase (3-oxotetradecanoyl-CoA) | 3-Oxotetradecanoyl-CoA + H+ + Nicotinamide adenine dinucleotide - reduced <=> (S)-3-Hydroxytetradecanoyl-CoA + Nicotinamide adenine dinucleotide | cytosol | 1.1.1.35 | EL249_RS03230 [WP_005674370_1] | -
3-hydroxyacyl-CoA dehydrogenase (3-oxotetradecanoyl-CoA) | (S)-3-Hydroxytetradecanoyl-CoA + Nicotinamide adenine dinucleotide => 3-Oxotetradecanoyl-CoA + H+ + Nicotinamide adenine dinucleotide - reduced | cytosol | 1.1.1.35 | EL249_RS12815 [WP_005671718_1] | -
Acetyl-CoA C-acyltransferase (tetradecanoyl-CoA) (r) | Acetyl-CoA + Tetradecanoyl-CoA (n-C14:0CoA) <=> 3-Oxohexadecanoyl-CoA + Coenzyme A | cytosol | 2.3.1.9 | EL249_RS07860 [WP_005673265_1] | -
3-hydroxyacyl-CoA dehydrogenase (3-oxohexadecanoyl-CoA) | 3-Oxohexadecanoyl-CoA + H+ + Nicotinamide adenine dinucleotide - reduced <=> (S)-3-Hydroxyhexadecanoyl-CoA + Nicotinamide adenine dinucleotide | cytosol | 1.1.1.35 | EL249_RS03230 [WP_005674370_1] | -
3-hydroxyacyl-CoA dehydrogenase (3-oxohexadecanoyl-CoA) | (S)-3-Hydroxyhexadecanoyl-CoA + Nicotinamide adenine dinucleotide => 3-Oxohexadecanoyl-CoA + H+ + Nicotinamide adenine dinucleotide - reduced | cytosol | 1.1.1.35 | EL249_RS12815 [WP_005671718_1] | -
Acetyl-CoA acyltransferase (hexadecanoyl-CoA), (r) | 3-Oxooctadecanoyl-CoA + Coenzyme A <=> Acetyl-CoA + Palmitoyl-CoA (n-C16:0CoA) | cytosol | - | - | -
Acetyl-CoA carboxylase | Acetyl-CoA + ATP + Bicarbonate => ADP + H+ + Malonyl-CoA + Phosphate | cytosol | 6.4.1.2 | EL249_RS10325 [WP_005672576_1] and accD [WP_005673317_1] and accB [WP_005674030_1] and accC [WP_005674032_1] | -
Malonyl-CoA-ACP transacylase | Acyl carrier protein + Malonyl-CoA <=> Coenzyme A + Malonyl-[acyl-carrier protein] | cytosol | 2.3.1.86 | fabD [WP_005672706_1] or (fabD [WP_005672706_1] and acpP [WP_005672709_1]) | -
Fatty acid biosynthesis (n-C12:0) | Acetoacetyl-ACP + 14 H+ + 4 Malonyl-[acyl-carrier protein] + 10 Nicotinamide adenine dinucleotide phosphate - reduced => 4 Acyl carrier protein + 4 CO2 + Dodecanoyl-ACP (n-C12:0ACP) + 5 H2O + 10 Nicotinamide adenine dinucleotide phosphate | cytosol | - | (fabG [WP_005672708_1] and fabF [WP_005672710_1] and fabI [WP_005673382_1] and WP_050782048.1) or (fabG [WP_005672708_1] and fabI [WP_005673382_1] and fabB [WP_005673903_1] and WP_050782048.1) | -
Acetyl-CoA ACP transacylase | Acyl carrier protein + Acetyl-CoA <=> Acetyl-ACP + Coenzyme A | cytosol | 2.3.1.86 | EL249_RS09950 [WP_005672704_1] or fabF [WP_005672710_1] or fabB [WP_005673903_1] or EL249_RS00245 [WP_005675117_1] or (EL249_RS09950 [WP_005672704_1] and acpP [WP_005672709_1]) | -
Beta-ketoacyl-ACP synthase | Acetyl-ACP + H+ + Malonyl-[acyl-carrier protein] => Acyl carrier protein + Acetoacetyl-ACP + CO2 | cytosol | 2.3.1.86 | EL249_RS09950 [WP_005672704_1] or fabF [WP_005672710_1] or fabB [WP_005673903_1] or EL249_RS00245 [WP_005675117_1] | -
Fatty acid biosynthesis (n-C14:0) | Acetoacetyl-ACP + 17 H+ + 5 Malonyl-[acyl-carrier protein] + 12 Nicotinamide adenine dinucleotide phosphate - reduced => 5 Acyl carrier protein + 5 CO2 + 6 H2O + Myristoyl-ACP (n-C14:0ACP) + 12 Nicotinamide adenine dinucleotide phosphate | cytosol | - | (fabG [WP_005672708_1] and fabF [WP_005672710_1] and fabI [WP_005673382_1] and WP_050782048.1) or (fabG [WP_005672708_1] and fabI [WP_005673382_1] and fabB [WP_005673903_1] and WP_050782048.1) | -
Fatty acid biosynthesis (n-C16:0) | Acetoacetyl-ACP + 20 H+ + 6 Malonyl-[acyl-carrier protein] + 14 Nicotinamide adenine dinucleotide phosphate - reduced => 6 Acyl carrier protein + 6 CO2 + 7 H2O + 14 Nicotinamide adenine dinucleotide phosphate + Palmitoyl-ACP (n-C16:0ACP) | cytosol | - | (fabG [WP_005672708_1] and fabF [WP_005672710_1] and fabI [WP_005673382_1] and WP_050782048.1) or (fabG [WP_005672708_1] and fabI [WP_005673382_1] and fabB [WP_005673903_1] and WP_050782048.1) | -
3-hydroxy-myristoyl-ACP synthesis | Dodecanoyl-ACP (n-C12:0ACP) + 2 H+ + Malonyl-[acyl-carrier protein] + Nicotinamide adenine dinucleotide phosphate - reduced => (R)-3-Hydroxytetradecanoyl-[acyl-carrier protein] + Acyl carrier protein + CO2 + Nicotinamide adenine dinucleotide phosphate | cytosol | - | (fabG [WP_005672708_1] and fabF [WP_005672710_1]) or (fabG [WP_005672708_1] and fabB [WP_005673903_1]) | -
Beta-ketoacyl-ACP synthase (2) | Acetyl-CoA + H+ + Malonyl-[acyl-carrier protein] => Acetoacetyl-ACP + CO2 + Coenzyme A | cytosol | 2.3.1.180 | EL249_RS09950 [WP_005672704_1] or fabF [WP_005672710_1] or EL249_RS00245 [WP_005675117_1] | -
Malonyl-ACP decarboxylase | H+ + Malonyl-[acyl-carrier protein] => Acetyl-ACP + CO2 | cytosol | 4.1.1.87 | EL249_RS09950 [WP_005672704_1] or fabF [WP_005672710_1] or fabB [WP_005673903_1] or EL249_RS00245 [WP_005675117_1] or EL249_RS00230 [WP_040530255_1] | -
Acetyl-CoA C-acyltransferase (decanoyl-CoA) (r) | 3-Oxododecanoyl-CoA + Coenzyme A => Acetyl-CoA + Decanoyl-CoA (n-C10:0CoA) | cytosol | 2.3.1.9 | EL249_RS07860 [WP_005673265_1] | -
3-hydroxyacyl-CoA dehydrogenase (3-oxododecanoyl-CoA) | 3-Oxododecanoyl-CoA + H+ + Nicotinamide adenine dinucleotide - reduced <=> (S)-3-Hydroxydodecanoyl-CoA + Nicotinamide adenine dinucleotide | cytosol | 1.1.1.35 | EL249_RS03230 [WP_005674370_1] | -
3-hydroxyacyl-CoA dehydrogenase (3-oxododecanoyl-CoA) | (S)-3-Hydroxydodecanoyl-CoA + Nicotinamide adenine dinucleotide => 3-Oxododecanoyl-CoA + H+ + Nicotinamide adenine dinucleotide - reduced | cytosol | 1.1.1.35 | EL249_RS12815 [WP_005671718_1] | -
3-hydroxyacyl-CoA dehydrogenase (3-oxooctadecanoyl-CoA), peroxisomal | 3-Oxooctadecanoyl-CoA + H+ + Nicotinamide adenine dinucleotide - reduced <=> (S)-3-Hydroxyoctadecanoyl-CoA + Nicotinamide adenine dinucleotide | cytosol | 1.1.1.35 | EL249_RS03230 [WP_005674370_1] | -
3-hydroxyacyl-CoA dehydrogenase (3-oxooctadecanoyl-CoA) | (S)-3-Hydroxyoctadecanoyl-CoA + Nicotinamide adenine dinucleotide => 3-Oxooctadecanoyl-CoA + H+ + Nicotinamide adenine dinucleotide - reduced | cytosol | 1.1.1.35 | EL249_RS12815 [WP_005671718_1] | -

Genes: EL249_RS07860, EL249_RS10325, accD, accB, accC, WP_040529696.1, EL249_RS09950, fabF, fabB, EL249_RS00245, acpP, fabG, fabI, WP_050782048.1, EL249_RS12815, EL249_RS00065, EL249_RS03230, EL249_RS02015, EL249_RS00230, fabD